Reactions with no subsystem in an organism or community that the file does not name (part 7 of 17)
Subsystem of HepG2_ecModel (SysBioChalmers/EnzymeConstrained_humanModels), a genome-scale metabolic model of an organism or community that the file does not name. It holds 5228 reactions and 2070 genes.

1514. (arm)
   8 CoA + 5 FAD + 8 H2O + linolenoyl-CoA + 8 NAD+ -> pmet_HMR_3426  (mitochondria)
   Genes: ACAA1 or HSD17B10 or ACADVL or HADHA or ACADM or ECHS1 or HADHB or HADH or ACAA2 or ACAD9

1515. (arm)
   (6Z,9Z,12Z,15Z)-octadecatetraenoyl-CoA + 8 CoA + 4 FAD + 8 H2O + 8 NAD+ -> pmet_HMR_9719  (mitochondria)
   Genes: ACAA1 or HSD17B10 or ACADVL or HADHA or ACADM or ECHS1 or HADHB or HADH or ACAA2 or ACAD9

1516. (arm)
   (8Z,11Z,14Z,17Z)-eicosatetraenoyl-CoA + 9 CoA + 5 FAD + 9 H2O + 9 NAD+ -> pmet_HMR_3427  (mitochondria)
   Genes: ACAA1 or HSD17B10 or ACADVL or HADHA or ACADM or ECHS1 or HADHB or HADH or ACAA2 or ACAD9

1517. (arm)
   (5Z,8Z,11Z,14Z,17Z)-eicosapentaenoyl-CoA + 9 CoA + 4 FAD + 9 H2O + 9 NAD+ -> pmet_HMR_3428  (mitochondria)
   Genes: ACAA1 or HSD17B10 or ACADVL or HADHA or ACADM or ECHS1 or HADHB or HADH or ACAA2 or ACAD9

1518. (arm)
   (7Z,10Z,13Z,16Z,19Z)-docosapentaenoyl-CoA + 10 CoA + 5 FAD + 10 H2O + 10 NAD+ -> pmet_HMR_3429  (mitochondria)
   Genes: ACAA1 or HSD17B10 or ACADVL or HADHA or ACADM or ECHS1 or HADHB or HADH or ACAA2 or ACAD9

1519. (arm)
   (4Z,7Z,10Z,13Z,16Z,19Z)-docosahexaenoyl-CoA + 10 CoA + 4 FAD + 10 H2O + 10 NAD+ -> pmet_HMR_3430  (mitochondria)
   Genes: ACAA1 or HSD17B10 or ACADVL or HADHA or ACADM or ECHS1 or HADHB or HADH or ACAA2 or ACAD9

1520. (arm)
   (11Z,14Z,17Z)-eicosatrienoyl-CoA + 9 CoA + 6 FAD + 9 H2O + 9 NAD+ -> pmet_HMR_3431  (mitochondria)
   Genes: ACAA1 or HSD17B10 or ACADVL or HADHA or ACADM or ECHS1 or HADHB or HADH or ACAA2 or ACAD9

1521. (arm)
   13,16,19-docosatrienoyl-CoA + 10 CoA + 7 FAD + 10 H2O + 10 NAD+ -> pmet_HMR_3432  (mitochondria)
   Genes: ACAA1 or HSD17B10 or ACADVL or HADHA or ACADM or ECHS1 or HADHB or HADH or ACAA2 or ACAD9

1522. (arm)
   10,13,16,19-docosatetraenoyl-CoA + 10 CoA + 6 FAD + 10 H2O + 10 NAD+ -> pmet_HMR_3433  (mitochondria)
   Genes: ACAA1 or HSD17B10 or ACADVL or HADHA or ACADM or ECHS1 or HADHB or HADH or ACAA2 or ACAD9

1523. (arm)
   FAD + heneicosanoyl-CoA -> pmet_HMR_3170  (mitochondria)
   Genes: ACADVL or ACADM or ACAD9

1524. (arm)
   (2E)-heneicosenoyl-CoA + H2O -> pmet_HMR_3171  (mitochondria)
   Genes: HADHA or ECHS1

1525. (arm)
   3-hydroxyheneicosanoyl-CoA + NAD+ -> pmet_HMR_3172  (mitochondria)
   Genes: HSD17B10 or HADHA or HADH

1526. (arm)
   3-oxoheneicosanoyl-CoA + CoA -> pmet_HMR_3173  (mitochondria)
   Genes: HADHA or HADHB or ACAA2

1527. (arm)
   FAD + nonadecanoyl-CoA -> pmet_HMR_3174  (mitochondria)
   Genes: ACADVL or ACADM or ACAD9

1528. (arm)
   (2E)-nonadecenoyl-CoA + H2O -> pmet_HMR_3175  (mitochondria)
   Genes: HADHA or ECHS1

1529. (arm)
   3-hydroxynonadecanoyl-CoA + NAD+ -> pmet_HMR_3176  (mitochondria)
   Genes: HSD17B10 or HADHA or HADH

1530. (arm)
   3-oxononadecanoyl-CoA + CoA -> pmet_HMR_3177  (mitochondria)
   Genes: HADHA or HADHB or ACAA2

1531. (arm)
   FAD + heptadecanoyl-CoA -> pmet_HMR_3178  (mitochondria)
   Genes: ACADVL or ACADM or ACAD9

1532. (arm)
   (2E)-heptadecenoyl-CoA + H2O -> pmet_HMR_3179  (mitochondria)
   Genes: HADHA or ECHS1

1533. (arm)
   3-hydroxyheptadecanoyl-CoA + NAD+ -> pmet_HMR_3180  (mitochondria)
   Genes: HSD17B10 or HADHA or HADH

1534. (arm)
   3-oxoheptadecanoyl-CoA + CoA -> pmet_HMR_3181  (mitochondria)
   Genes: HADHA or HADHB or ACAA2

1535. (arm)
   FAD + pentadecanoyl-CoA -> pmet_HMR_3182  (mitochondria)
   Genes: ACADVL or ACADM or ACAD9

1536. (arm)
   (2E)-pentadecenoyl-CoA + H2O -> pmet_HMR_3183  (mitochondria)
   Genes: HADHA or ECHS1

1537. (arm)
   3-hydroxypentadecanoyl-CoA + NAD+ -> pmet_HMR_3184  (mitochondria)
   Genes: HSD17B10 or HADHA or HADH

1538. (arm)
   3-oxopentadecanoyl-CoA + CoA -> pmet_HMR_3185  (mitochondria)
   Genes: HADHA or HADHB or ACAA2

1539. (arm)
   FAD + tridecanoyl-CoA -> pmet_HMR_3186  (mitochondria)
   Genes: ACADVL or ACADM or ACAD9

1540. (arm)
   (2E)-tridecenoyl-CoA + H2O -> pmet_HMR_3187  (mitochondria)
   Genes: HADHA or ECHS1

1541. (arm)
   3-hydroxytridecanoyl-CoA + NAD+ -> pmet_HMR_3188  (mitochondria)
   Genes: HSD17B10 or HADHA or HADH

1542. (arm)
   3-oxotridecanoyl-CoA + CoA -> pmet_HMR_3189  (mitochondria)
   Genes: HADHA or HADHB or ACAA2

1543. (arm)
   FAD + undecanoyl-CoA -> pmet_HMR_3190  (mitochondria)
   Genes: ACADM or ACAD9

1544. (arm)
   (2E)-undecenoyl-CoA + H2O -> pmet_HMR_3191  (mitochondria)
   Genes: HADHA or ECHS1

1545. (arm)
   3-hydroxyundecanoyl-CoA + NAD+ -> pmet_HMR_3192  (mitochondria)
   Genes: HSD17B10 or HADHA or HADH

1546. (arm)
   3-oxoundecanoyl-CoA + CoA -> pmet_HMR_3193  (mitochondria)
   Genes: HADHA or HADHB or ACAA2

1547. (arm)
   FAD + nonanoyl-CoA -> pmet_HMR_3194  (mitochondria)
   Genes: ACADM or ACAD9

1548. (arm)
   (2E)-nonenoyl-CoA + H2O -> pmet_HMR_3195  (mitochondria)
   Genes: HADHA or ECHS1

1549. (arm)
   3-hydroxynonanoyl-CoA + NAD+ -> pmet_HMR_3196  (mitochondria)
   Genes: HSD17B10 or HADHA or HADH

1550. (arm)
   3-oxononanoyl-CoA + CoA -> pmet_HMR_3197  (mitochondria)
   Genes: HADHA or HADHB or ACAA2

1551. (arm)
   FAD + heptanoyl-CoA -> pmet_HMR_3198  (mitochondria)
   Genes: ACADM or ACAD9

1552. (arm)
   (2E)-heptenoyl-CoA + H2O -> pmet_HMR_3199  (mitochondria)
   Genes: HADHA or ECHS1

1553. (arm)
   3-hydroxyheptanoyl-CoA + NAD+ -> pmet_HMR_3200  (mitochondria)
   Genes: HSD17B10 or HADHA or HADH

1554. (arm)
   3-oxoheptanoyl-CoA + CoA -> pmet_HMR_3201  (mitochondria)
   Genes: HADHA or HADHB or ACAA2

1555. (arm)
   (2E)-pentenoyl-CoA + H2O -> pmet_HMR_3203  (mitochondria)
   Genes: HADHA or ECHS1

1556. (arm)
   3-hydroxypentanoyl-CoA + NAD+ -> pmet_HMR_3204  (mitochondria)
   Genes: HSD17B10 or HADHA or HADH

1557. (arm)
   3-oxopentanoyl-CoA + CoA -> pmet_HMR_3205  (mitochondria)
   Genes: HADHA or HADHB or ACAA2

1558. (arm)
   (13Z)-eicosenoyl-CoA + FAD -> pmet_HMR_3240  (mitochondria)
   Genes: ACADVL or ACADM or ACAD9

1559. (arm)
   H2O + trans,cis-2,13-eicosadienoyl-CoA -> pmet_HMR_3241  (mitochondria)
   Genes: HADHA or ECHS1

1560. (arm)
   3(S)-hydroxy-13-cis-eicosenoyl-CoA + NAD+ -> pmet_HMR_3242  (mitochondria)
   Genes: HSD17B10 or HADHA or HADH

1561. (arm)
   3-oxo-13-cis-eicosenoyl-CoA + CoA -> pmet_HMR_3243  (mitochondria)
   Genes: HADHA or HADHB or ACAA2

1562. (arm)
   cis-vaccenoyl-CoA + FAD -> pmet_HMR_3244  (mitochondria)
   Genes: ACADVL or ACADM or ACAD9

1563. (arm)
   H2O + trans,cis-octadeca-2,11-dienoyl-CoA -> pmet_HMR_3245  (mitochondria)
   Genes: HADHA or ECHS1

1564. (arm)
   (S)-3-hydroxy-11-cis-octadecenoyl-CoA + NAD+ -> pmet_HMR_3246  (mitochondria)
   Genes: HSD17B10 or HADHA or HADH

1565. (arm)
   3-oxo-11-cis-octadecenoyl-CoA + CoA -> pmet_HMR_3247  (mitochondria)
   Genes: HADHA or HADHB or ACAA2

1566. (arm)
   FAD + palmitoleoyl-CoA -> pmet_HMR_3250  (mitochondria)
   Genes: ACADVL or ACADM or ACAD9

1567. (arm)
   H2O + trans,cis-hexadeca-2,9-dienoyl-CoA -> pmet_HMR_3252  (mitochondria)
   Genes: HADHA or ECHS1

1568. (arm)
   (S)-3-hydroxypalmitoleoyl-CoA + NAD+ -> pmet_HMR_3254  (mitochondria)
   Genes: HSD17B10 or HADHA or HADH

1569. (arm)
   3-oxopalmitoleoyl-CoA + CoA -> pmet_HMR_3256  (mitochondria)
   Genes: HADHA or HADHB or ACAA2

1570. (arm)
   (7Z)-tetradecenoyl-CoA + FAD -> pmet_HMR_3258  (mitochondria)
   Genes: ACADVL or ACADM or ACAD9

1571. (arm)
   H2O + trans,cis-myristo-2,7-dienoyl-CoA -> pmet_HMR_3260  (mitochondria)
   Genes: HADHA or ECHS1

1572. (arm)
   cis-(3S)-hydroxytetradec-7-enoyl-CoA + NAD+ -> pmet_HMR_3262  (mitochondria)
   Genes: HSD17B10 or HADHA or HADH

1573. (arm)
   3-oxomyrist-7-enoyl-CoA + CoA -> pmet_HMR_3264  (mitochondria)
   Genes: HADHA or HADHB or ACAA2

1574. (arm)
   (2E)-dodecenoyl-CoA -> pmet_HMR_3272  (mitochondria)
   Genes: ECH1 or ECI1 or ECI2

1575. (arm)
   (13Z)-eicosenoyl-CoA + O2 -> pmet_HMR_3356  (peroxisome)
   Genes: ACOX3 or ACOX1

1576. (arm)
   3(S)-hydroxy-13-cis-eicosenoyl-CoA + NAD+ -> pmet_HMR_3358  (peroxisome)
   Genes: EHHADH or HSD17B4

1577. (arm)
   3-oxo-13-cis-eicosenoyl-CoA + CoA -> pmet_HMR_3359  (peroxisome)
   Genes: ACAA1 or MYO5B

1578. (arm)
   cis-vaccenoyl-CoA + O2 -> pmet_HMR_3360  (peroxisome)
   Genes: ACOX3 or ACOX1

1579. (arm)
   (S)-3-hydroxy-11-cis-octadecenoyl-CoA + NAD+ -> pmet_HMR_3362  (peroxisome)
   Genes: EHHADH or HSD17B4

1580. (arm)
   3-oxo-11-cis-octadecenoyl-CoA + CoA -> pmet_HMR_3363  (peroxisome)
   Genes: ACAA1 or MYO5B

1581. (arm)
   (13Z)-docosenoyl-CoA + FAD -> pmet_HMR_3218  (mitochondria)
   Genes: ACADVL or ACADM or ACAD9

1582. (arm)
   H2O + trans,cis-2,13-docosadienoyl-CoA -> pmet_HMR_3219  (mitochondria)
   Genes: HADHA or ECHS1

1583. (arm)
   3(S)-hydroxy-13-cis-docosenoyl-CoA + NAD+ -> pmet_HMR_3220  (mitochondria)
   Genes: HSD17B10 or HADHA or HADH

1584. (arm)
   3-oxo-13cis-docosenoyl-CoA + CoA -> pmet_HMR_3221  (mitochondria)
   Genes: HADHA or HADHB or ACAA2

1585. (arm)
   (11Z)-eicosenoyl-CoA + FAD -> pmet_HMR_3222  (mitochondria)
   Genes: ACADVL or ACADM or ACAD9

1586. (arm)
   H2O + trans,cis-2,11-eicosadienoyl-CoA -> pmet_HMR_3223  (mitochondria)
   Genes: HADHA or ECHS1

1587. (arm)
   3(S)-hydroxy-11-cis-eicosenoyl-CoA + NAD+ -> pmet_HMR_3224  (mitochondria)
   Genes: HSD17B10 or HADHA or HADH

1588. (arm)
   3-oxo-11-cis-eicosenoyl-CoA + CoA -> pmet_HMR_3225  (mitochondria)
   Genes: HADHA or HADHB or ACAA2

1589. (arm)
   FAD + oleoyl-CoA -> pmet_HMR_3226  (mitochondria)
   Genes: ACADVL or ACADM or ACAD9

1590. (arm)
   H2O + trans,cis-octadeca-2,9-dienoyl-CoA -> pmet_HMR_3227  (mitochondria)
   Genes: HADHA or ECHS1

1591. (arm)
   (S)-3-hydroxyoleyleoyl-CoA + NAD+ -> pmet_HMR_3228  (mitochondria)
   Genes: HSD17B10 or HADHA or HADH

1592. (arm)
   3-oxooleoyl-CoA + CoA -> pmet_HMR_3229  (mitochondria)
   Genes: HADHA or HADHB or ACAA2

1593. (arm)
   7-hexadecenoyl-CoA + FAD -> pmet_HMR_3230  (mitochondria)
   Genes: ACADVL or ACADM or ACAD9

1594. (arm)
   H2O + trans,cis-hexadeca-2,7-dienoyl-CoA -> pmet_HMR_3231  (mitochondria)
   Genes: HADHA or ECHS1

1595. (arm)
   (S)-3-hydroxy-7-hexadecenoyl-CoA + NAD+ -> pmet_HMR_3232  (mitochondria)
   Genes: HSD17B10 or HADHA or HADH

1596. (arm)
   3-oxo-7-hexadecenoyl-CoA + CoA -> pmet_HMR_3233  (mitochondria)
   Genes: HADHA or HADHB or ACAA2

1597. (arm)
   5-tetradecenoyl-CoA + FAD -> pmet_HMR_3234  (mitochondria)
   Genes: ACADVL or ACADM or ACAD9

1598. (arm)
   H2O + trans,cis-myristo-2,5-dienoyl-CoA -> pmet_HMR_3235  (mitochondria)
   Genes: HADHA or ECHS1

1599. (arm)
   cis-(3S)-hydroxytetradec-5-enoyl-CoA + NAD+ -> pmet_HMR_3236  (mitochondria)
   Genes: HSD17B10 or HADHA or HADH

1600. (arm)
   3-oxomyrist-5-enoyl-CoA + CoA -> pmet_HMR_3237  (mitochondria)
   Genes: HADHA or HADHB or ACAA2

1601. (arm)
   (2E)-dodecenoyl-CoA -> pmet_HMR_3239  (mitochondria)
   Genes: ECH1 or ECI1 or ECI2

1602. (arm)
   FAD + linoleoyl-CoA -> pmet_HMR_3275  (mitochondria)
   Genes: ACADVL or ACADM or ACAD9

1603. (arm)
   H2O + trans,cis,cis-2,9,12-octadecatrienoyl-CoA -> pmet_HMR_3277  (mitochondria)
   Genes: HADHA or ECHS1

1604. (arm)
   (3S)-3-hydroxylinoleoyl-CoA + NAD+ -> pmet_HMR_3278  (mitochondria)
   Genes: HSD17B10 or HADHA or HADH

1605. (arm)
   3-oxolinoleoyl-CoA + CoA -> pmet_HMR_3279  (mitochondria)
   Genes: HADHA or HADHB or ACAA2

1606. (arm)
   cis,cis-palmito-7,10-dienoyl-CoA + FAD -> pmet_HMR_3280  (mitochondria)
   Genes: ACADVL or ACADM or ACAD9

1607. (arm)
   H2O + trans,cis,cis-2,7,10-hexadecatrienoyl-CoA -> pmet_HMR_3281  (mitochondria)
   Genes: HADHA or ECHS1

1608. (arm)
   (3S)-3-hydroxy-cis,cis-palmito-7,10-dienoyl-CoA + NAD+ -> pmet_HMR_3282  (mitochondria)
   Genes: HSD17B10 or HADHA or HADH

1609. (arm)
   3-oxo-cis,cis-7,10-hexadecadienoyl-CoA + CoA -> pmet_HMR_3283  (mitochondria)
   Genes: HADHA or HADHB or ACAA2

1610. (arm)
   cis,cis-myristo-5,8-dienoyl-CoA + FAD -> pmet_HMR_3284  (mitochondria)
   Genes: ACADVL or ACADM or ACAD9

1611. (arm)
   H2O + trans-2-cis,cis-5,8-tetradecatrienoyl-CoA -> pmet_HMR_3285  (mitochondria)
   Genes: HADHA or ECHS1

1612. (arm)
   3(S)-hydroxy-(5Z,8Z)-tetradecadienoyl-CoA + NAD+ -> pmet_HMR_3286  (mitochondria)
   Genes: HSD17B10 or HADHA or HADH

1613. (arm)
   3-oxo-cis,cis-5,8-tetradecadienoyl-CoA + CoA -> pmet_HMR_3287  (mitochondria)
   Genes: HADHA or HADHB or ACAA2

1614. (arm)
   cis,cis-3,6-dodecadienoyl-CoA + FAD -> pmet_HMR_3288  (mitochondria)
   Genes: ECH1 or ECI1 or ECI2

1615. (arm)
   H2O + trans,cis-lauro-2,6-dienoyl-CoA -> pmet_HMR_3290  (mitochondria)
   Genes: HADHA or ECHS1

1616. (arm)
   (3S)-3-hydroxydodec-cis-6-enoyl-CoA + NAD+ -> pmet_HMR_3292  (mitochondria)
   Genes: HSD17B10 or HADHA or HADH

1617. (arm)
   3-oxolaur-6-cis-enoyl-CoA + CoA -> pmet_HMR_3293  (mitochondria)
   Genes: HADHA or HADHB or ACAA2

1618. (arm)
   4-cis-decenoyl-CoA + FAD -> pmet_HMR_3294  (mitochondria)
   Genes: ACADVL or ACADM or ACAD9

1619. (arm)
   2-trans-4-cis-decadienoyl-CoA + NAD+ -> pmet_HMR_3296  (mitochondria)
   Genes: DECR1 or DECR2

1620. (arm)
   (2E)-decenoyl-CoA -> pmet_HMR_3298  (mitochondria)
   Genes: ECI1 or ECI2

1621. (arm)
   3-oxo-10(R)-hydroxy-octadeca-(6E,8E,12Z)-trienoate + CoA -> pmet_HMR_1174  (mitochondria)
   Genes: HADHA or HADHB or ACAA2

1622. (arm)
   8(R)-hydroxy-hexadeca-(4E,6E,10Z)-trienoate + O2 -> pmet_HMR_1175  (mitochondria)
   Genes: ACOX3 or ACOX1

1623. (arm)
   8(R)-hydroxy-hexadeca-(2E,4E,6E,10Z)-tetraenoate + H+ + NADPH -> pmet_HMR_1176  (mitochondria)
   Genes: DECR1 or DECR2

1624. (arm)
   8(R)-hydroxy-hexadeca-(2E,6E,10Z)-trienoate + H2O -> pmet_HMR_1177  (mitochondria)
   Genes: HADHA or ECHS1

1625. (arm)
   3(S),8(R)-dihydroxy-(6E,10Z)-hexadecadienoate + NAD+ -> pmet_HMR_1178  (mitochondria)
   Genes: HSD17B10 or HADHA or HADH

1626. (arm)
   3-oxo-8(R)-hydroxy-hexadeca-(6E,10Z)-dienoate + CoA -> pmet_HMR_1179  (mitochondria)
   Genes: HADHA or HADHB or ACAA2

1627. (arm)
   6(R)-hydroxy-tetradeca-(4E,8Z)-dienoate + O2 -> pmet_HMR_1180  (mitochondria)
   Genes: ACOX3 or ACOX1

1628. (arm)
   6(R)-hydroxy-tetradeca-(2E,4E,8Z)-trienoate + H+ + NADPH -> pmet_HMR_1181  (mitochondria)
   Genes: DECR1 or DECR2

1629. (arm)
   6(R)-hydroxy-tetradeca-(2E,8Z)-dienoate + H2O -> pmet_HMR_1182  (mitochondria)
   Genes: HADHA or ECHS1

1630. (arm)
   3(S),6(R)-dihydroxy-tetradec-(8Z)-enoate + NAD+ -> pmet_HMR_1183  (mitochondria)
   Genes: HSD17B10 or HADHA or HADH

1631. (arm)
   3-oxo-6(R)-hydroxy-tetradec-8-cis-enoate + CoA -> pmet_HMR_1184  (mitochondria)
   Genes: HADHA or HADHB or ACAA2

1632. (arm)
   3-oxo-10(S)-hydroxy-octadeca-(6E,8E,12Z)-trienoate + CoA -> pmet_HMR_1216  (mitochondria)
   Genes: HADHA or HADHB or ACAA2

1633. (arm)
   8(S)-hydroxy-hexadeca-(4E,6E,10Z)-trienoate + O2 -> pmet_HMR_1217  (mitochondria)
   Genes: ACOX3 or ACOX1

1634. (arm)
   8(S)-hydroxy-hexadeca-(2E,4E,6E,10Z)-tetraenoate + H+ + NADPH -> pmet_HMR_1218  (mitochondria)
   Genes: DECR1 or DECR2

1635. (arm)
   3(S),8(S)-dihydroxy-(6E,10Z)-hexadecadienoate -> pmet_HMR_1219  (mitochondria)
   Genes: HADHA or ECHS1

1636. (arm)
   3(S),8(S)-dihydroxy-(6E,10Z)-hexadecadienoate + NAD+ -> pmet_HMR_1220  (mitochondria)
   Genes: HSD17B10 or HADHA or HADH

1637. (arm)
   3-oxo-8(S)-hydroxy-hexadeca-(6E,10Z)-dienoate + CoA -> pmet_HMR_1221  (mitochondria)
   Genes: HADHA or HADHB or ACAA2

1638. (arm)
   6(S)-hydroxy-tetradeca-(2E,4E,8Z)-trienoate + H+ + NADPH -> pmet_HMR_1222  (mitochondria)
   Genes: DECR1 or DECR2

1639. (arm)
   6(S)-hydroxy-tetradeca-(4E,8Z)-dienoate + O2 -> pmet_HMR_1223  (mitochondria)
   Genes: ACOX3 or ACOX1

1640. (arm)
   6(S)-hydroxy-tetradeca-(2E,8Z)-dienoate + H2O -> pmet_HMR_1224  (mitochondria)
   Genes: HADHA or ECHS1

1641. (arm)
   3(S),6(S)-dihydroxy-tetradec-(8Z)-enoate + NAD+ -> pmet_HMR_1225  (mitochondria)
   Genes: HSD17B10 or HADHA or HADH

1642. (arm)
   3-oxo-6(S)-hydroxy-tetradec-(8Z)-enoate + CoA -> pmet_HMR_1226  (mitochondria)
   Genes: HADHA or HADHB or ACAA2

1643. (arm)
   4(R),8-dimethyl-trans-2-nonenoyl-CoA + H2O -> pmet_HMR_3523  (mitochondria)
   Genes: HADHA or ECHS1

1644. (arm)
   3(S)-hydroxy-4(R),8-dimethyl-nonanoyl-CoA + NAD+ -> pmet_HMR_3524  (mitochondria)
   Genes: HSD17B10 or HADHA or HADH

1645. (arm)
   3-oxo-4(R),8-dimethyl-nonanoyl-CoA + CoA -> pmet_HMR_3525  (mitochondria)
   Genes: HADHA or HADHB or ACAA2

1646. (arm)
   2,6-dimethyl-trans-2-heptenoyl-CoA + H2O -> pmet_HMR_3528  (mitochondria)
   Genes: HADHA or ECHS1

1647. (arm)
   3(S)-hydroxy-2(S),6-dimethyl-heptanoyl-CoA + NAD+ -> pmet_HMR_3529  (mitochondria)
   Genes: HSD17B10 or HADHA or HADH

1648. (arm)
   3-oxo-(2S)-methylisocapryloyl-CoA + CoA -> pmet_HMR_3530  (mitochondria)
   Genes: HADHA or HADHB or ACAA2

1649. (arm)
   4-methyl-trans-2-pentenoyl-CoA + H2O -> pmet_HMR_3532  (mitochondria)
   Genes: HADHA or ECHS1

1650. (arm)
   3(S)-hydroxy-4-methyl-pentanoyl-CoA + NAD+ -> pmet_HMR_3533  (mitochondria)
   Genes: HSD17B10 or HADHA or HADH

1651. (arm)
   3-oxo-4-methyl-pentanoyl-CoA + CoA -> pmet_HMR_3534  (mitochondria)
   Genes: HADHA or HADHB or ACAA2

1652. (arm)
   farnesyl-PP + 7 isopentenyl-pPP -> pmet_HMR_6901  (cytosol)
   Genes: PDSS1 or PDSS2

1653. (arm)
   L-cysteine + farnesyl-PP -> pmet_HMR_7166  (cytosol)
   Genes: CHURC1-FNTB or FNTA or FNTB

1654. (arm)
   (24R,25R)3alpha,7alpha,12alpha,24-tetrahydroxy-5beta-cholestanoyl-CoA + NAD+ -> pmet_HMR_1651  (mitochondria)
   Genes: HSD17B10 or HADHA or HADH

1655. (arm)
   3alpha-hydroxy-5alpha-pregnan-20-one + NADP+ -> pmet_HMR_2003  (cytosol)
   Genes: AKR1C2 or AKR1C1 or AKR1C3 or AKR1C4

1656. (arm)
   bilirubin + 2 UDP-glucuronate -> pmet_HMR_4766  (endoplasmic reticulum)
   Genes: UGT2B10 or UGT2A3 or UGT2B7 or UGT1A1

1657. (arm)
   estradiol-17beta + UDP-glucuronate -> pmet_HMR_7648  (endoplasmic reticulum)
   Genes: UGT2B10 or UGT2A3 or UGT2B7 or UGT1A1

1658. (arm)
   NAD+ + pregnenolone -> pmet_HMR_7930  (cytosol)
   Genes: HSD3B1 or HSD3B2

1659. (arm)
   4-androstene-3,17-dione + H+ + NADPH + 2 O2 -> pmet_HMR_7940  (endoplasmic reticulum)
   Genes: CYP2D6 or CYP3A5 or CYP19A1 or CYP1A1 or CYP3A7 or CYP2S1 or CYP4F11 or CYP4F12

1660. (arm)
   H+ + NADPH + 2 O2 + testosterone -> pmet_HMR_7941  (endoplasmic reticulum)
   Genes: CYP2D6 or CYP3A5 or CYP19A1 or CYP1A1 or CYP3A7 or CYP2S1 or CYP4F11 or CYP4F12

1661. (arm)
   4-androstene-3,17-dione + H+ + NADH -> pmet_HMR_7955  (endoplasmic reticulum)
   Genes: HSD17B2 or HSD17B8

1662. (arm)
   estrone + UDP-glucuronate -> pmet_HMR_7962  (endoplasmic reticulum)
   Genes: UGT1A8 or UGT1A10

1663. (arm)
   estrone + H+ + NADH -> pmet_HMR_7968  (endoplasmic reticulum)
   Genes: HSD17B2 or HSD17B7 or HSD17B12 or HSD17B11 or HSD17B8

1664. (arm)
   16alpha-hydroxydehydroepiandrosterone + H+ + NADH -> pmet_HMR_7971  (endoplasmic reticulum)
   Genes: HSD3B1 or HSD3B2

1665. (arm)
   etiocholanolone + UDP-glucuronate -> pmet_HMR_7980  (endoplasmic reticulum)
   Genes: UGT1A8 or UGT1A10

1666. (arm)
   estriol + UDP-glucuronate -> pmet_HMR_7984  (endoplasmic reticulum)
   Genes: UGT2B28 or UGT2B4 or UGT1A8 or UGT1A10

1667. (arm)
   5-alpha-dihydrotestosterone + UDP-glucuronate -> pmet_HMR_7987  (endoplasmic reticulum)
   Genes: UGT2B28 or UGT2B4 or UGT1A8 or UGT1A10

1668. (arm)
   4-androstene-3,17-dione + H+ + NADPH -> pmet_HMR_1973  (cytosol)
   Genes: HSD17B2 or HSD17B7 or HSD17B12 or AKR1C3 or HSD17B11 or HSD17B8

1669. (arm)
   4-androstene-3,17-dione + H+ + NADPH -> pmet_HMR_1974  (endoplasmic reticulum)
   Genes: HSD17B2 or HSD17B7 or HSD17B12 or AKR1C3 or HSD17B11 or HSD17B8

1670. (arm)
   H+ + NADPH + testosterone -> pmet_HMR_1976  (cytosol)
   Genes: SRD5A3 or SRD5A1

1671. (arm)
   H+ + NADPH + testosterone -> pmet_HMR_1977  (endoplasmic reticulum)
   Genes: SRD5A3 or SRD5A1

1672. (arm)
   4-androstene-3,17-dione + H+ + NADPH -> pmet_HMR_2015  (endoplasmic reticulum)
   Genes: SRD5A3 or SRD5A1

1673. (arm)
   5alpha-androstane-3,17-dione + H+ + NADH -> pmet_HMR_2016  (cytosol)
   Genes: AKR1C2 or AKR1C1 or AKR1C3 or AKR1C4

1674. (arm)
   5alpha-androstane-3,17-dione + H+ + NADH -> pmet_HMR_2017  (endoplasmic reticulum)
   Genes: AKR1C2 or AKR1C1 or AKR1C3 or AKR1C4

1675. (arm)
   5alpha-androstane-3,17-dione + H+ + NADPH -> pmet_HMR_2018  (cytosol)
   Genes: AKR1C2 or AKR1C1 or AKR1C3 or AKR1C4

1676. (arm)
   5alpha-androstane-3,17-dione + H+ + NADPH -> pmet_HMR_2019  (endoplasmic reticulum)
   Genes: AKR1C2 or AKR1C1 or AKR1C3 or AKR1C4

1677. (arm)
   14-demethyllanosterol + H+ + NADPH + O2 -> pmet_HMR_1490  (cytosol)
   Genes: MSMO1 or FAXDC2

1678. (arm)
   4alpha-hydroxymethyl-4beta-methyl-5alpha-cholesta-8,24-dien-3beta-ol + H+ + NADPH + O2 -> pmet_HMR_1493  (cytosol)
   Genes: MSMO1 or FAXDC2

1679. (arm)
   4alpha-formyl-4beta-methyl-5alpha-cholesta-8,24-dien-3beta-ol + H+ + NADPH + O2 -> pmet_HMR_1494  (cytosol)
   Genes: MSMO1 or FAXDC2

1680. (arm)
   4alpha-methylzymosterol + H+ + NADPH + O2 -> pmet_HMR_1502  (cytosol)
   Genes: MSMO1 or FAXDC2

1681. (arm)
   4alpha-hydroxymethyl-5alpha-cholesta-8,24-dien-3beta-ol + H+ + NADPH + O2 -> pmet_HMR_1503  (cytosol)
   Genes: MSMO1 or FAXDC2

1682. (arm)
   4alpha-formyl-5alpha-cholesta-8,24-dien-3beta-ol + H+ + NADPH + O2 -> pmet_HMR_1504  (cytosol)
   Genes: MSMO1 or FAXDC2

1683. (arm)
   4,4-dimethyl-5alpha-cholesta-8-en-3-beta-ol + H+ + NADPH + O2 -> pmet_HMR_1543  (cytosol)
   Genes: MSMO1 or FAXDC2

1684. (arm)
   4alpha-hydroxymethyl-4beta-methyl-5alpha-cholesta-8-en-3beta-ol + H+ + NADPH + O2 -> pmet_HMR_1544  (cytosol)
   Genes: MSMO1 or FAXDC2

1685. (arm)
   4alpha-formyl-4beta-methyl-5alpha-cholesta-8-en-3beta-ol + H+ + NADPH + O2 -> pmet_HMR_1545  (cytosol)
   Genes: MSMO1 or FAXDC2

1686. (arm)
   4alpha-methyl-cholesta-8-enol + H+ + NADPH + O2 -> pmet_HMR_1548  (cytosol)
   Genes: MSMO1 or FAXDC2

1687. (arm)
   4alpha-hydroxymethyl-5alpha-cholesta-8-en-3beta-ol + H+ + NADPH + O2 -> pmet_HMR_1549  (cytosol)
   Genes: MSMO1 or FAXDC2

1688. (arm)
   4alpha-formyl-5alpha-cholesta-8-en-3beta-ol + H+ + NADPH + O2 -> pmet_HMR_1550  (cytosol)
   Genes: MSMO1 or FAXDC2

1689. (arm)
   dimethylallyl-PP + isopentenyl-pPP -> pmet_HMR_1457  (cytosol)
   Genes: GGPS1 or FDPS

1690. (arm)
   geranyl-PP + isopentenyl-pPP -> pmet_HMR_1460  (cytosol)
   Genes: GGPS1 or FDPS

1691. (arm)
   2 H+ + O2 + testosterone -> pmet_HMR_2029  (cytosol)
   Genes: CYP2D6 or CYP3A5 or CYP19A1 or CYP1A1 or CYP3A7 or CYP2S1 or CYP4F11 or CYP4F12

1692. (arm)
   19-hydroxytestosterone + 2 H+ + O2 -> pmet_HMR_2030  (cytosol)
   Genes: CYP2D6 or CYP3A5 or CYP19A1 or CYP1A1 or CYP3A7 or CYP2S1 or CYP4F11 or CYP4F12

1693. (arm)
   19-oxo-testosterone + 2 H+ + O2 -> pmet_HMR_2031  (cytosol)
   Genes: CYP2D6 or CYP3A5 or CYP19A1 or CYP1A1 or CYP3A7 or CYP2S1 or CYP4F11 or CYP4F12

1694. (arm)
   4-androstene-3,17-dione + 2 H+ + O2 -> pmet_HMR_2032  (cytosol)
   Genes: CYP2D6 or CYP3A5 or CYP19A1 or CYP1A1 or CYP3A7 or CYP2S1 or CYP4F11 or CYP4F12

1695. (arm)
   19-hydroxyandrostenedione + 2 H+ + O2 -> pmet_HMR_2033  (cytosol)
   Genes: CYP2D6 or CYP3A5 or CYP19A1 or CYP1A1 or CYP3A7 or CYP2S1 or CYP4F11 or CYP4F12

1696. (arm)
   19-oxoandrostenedione + 2 H+ + O2 -> pmet_HMR_2034  (cytosol)
   Genes: CYP2D6 or CYP3A5 or CYP19A1 or CYP1A1 or CYP3A7 or CYP2S1 or CYP4F11 or CYP4F12

1697. (arm)
   estrone + H+ + NADPH -> pmet_HMR_2036  (cytosol)
   Genes: HSD17B2 or HSD17B7 or HSD17B12 or HSD17B11 or HSD17B8

1698. (arm)
   estrone 3-sulfate + H2O -> pmet_HMR_2038  (cytosol)
   Genes: ARSD or STS or ARSE

1699. (arm)
   estradiol-17beta + H+ + NADPH + O2 -> pmet_HMR_2042  (cytosol)
   Genes: CYP2D6 or CYP3A5 or CYP19A1 or CYP1A1 or CYP3A7 or CYP2S1 or CYP4F11 or CYP4F12

1700. (arm)
   estradiol-17beta + H+ + NADPH + O2 -> pmet_HMR_2043  (endoplasmic reticulum)
   Genes: CYP2D6 or CYP3A5 or CYP19A1 or CYP1A1 or CYP3A7 or CYP2S1 or CYP4F11 or CYP4F12

1701. (arm)
   2-hydroxy-3-methoxy-17beta-estradiol + SAH -> pmet_HMR_2044  (cytosol)
   Genes: COMT or LRTOMT

1702. (arm)
   2-hydroxyestradiol-17beta + SAM -> pmet_HMR_2045  (cytosol)
   Genes: COMT or LRTOMT

1703. (arm)
   4-hydroxy-17beta-estradiol + SAM -> pmet_HMR_2048  (cytosol)
   Genes: COMT or LRTOMT

1704. (arm)
   4-hydroxyestrone + SAM -> pmet_HMR_2052  (cytosol)
   Genes: COMT or LRTOMT

1705. (arm)
   estrone + H+ + NADPH + O2 -> pmet_HMR_2053  (cytosol)
   Genes: CYP2D6 or CYP3A5 or CYP19A1 or CYP1A1 or CYP3A7 or CYP2S1 or CYP4F11 or CYP4F12

1706. (arm)
   estrone + H+ + NADPH + O2 -> pmet_HMR_2054  (endoplasmic reticulum)
   Genes: CYP2D6 or CYP3A5 or CYP19A1 or CYP1A1 or CYP3A7 or CYP2S1 or CYP4F11 or CYP4F12

1707. (arm)
   2-hydroxyestrone + SAM -> pmet_HMR_2058  (cytosol)
   Genes: COMT or LRTOMT

1708. (arm)
   2-hydroxyestrone + SAM -> pmet_HMR_2059  (endoplasmic reticulum)
   Genes: COMT or LRTOMT

1709. (arm)
   2-hydroxy-3-methoxyestrone + SAH -> pmet_HMR_2060  (cytosol)
   Genes: COMT or LRTOMT

1710. (arm)
   2-hydroxyestrone-1-S-glutathione -> pmet_HMR_2068  (cytosol)
   Genes: MGST1 or GSTO2 or MGST2 or GSTZ1 or GSTM1 or GSTM3 or MGST3 or GSTO1 or GSTM4 or GSTA4 or ENSG00000184674 or GSTK1 or GSTM2 or GSTA1 or GSTA2

1711. (arm)
   2-hydroxyestrone-1-S-glutathione -> pmet_HMR_2069  (mitochondria)
   Genes: MGST1 or GSTO2 or MGST2 or GSTZ1 or GSTM1 or GSTM3 or MGST3 or GSTO1 or GSTM4 or GSTA4 or ENSG00000184674 or GSTK1 or GSTM2 or GSTA1 or GSTA2

1712. (arm)
   2-hydroxyestrone-1-S-glutathione -> pmet_HMR_2070  (endoplasmic reticulum)
   Genes: MGST1 or GSTO2 or MGST2 or GSTZ1 or GSTM1 or GSTM3 or MGST3 or GSTO1 or GSTM4 or GSTA4 or ENSG00000184674 or GSTK1 or GSTM2 or GSTA1 or GSTA2

1713. (arm)
   2-hydroxyestrone-1-S-glutathione -> pmet_HMR_2071  (peroxisome)
   Genes: MGST1 or GSTO2 or MGST2 or GSTZ1 or GSTM1 or GSTM3 or MGST3 or GSTO1 or GSTM4 or GSTA4 or ENSG00000184674 or GSTK1 or GSTM2 or GSTA1 or GSTA2

1714. (arm)
   2-hydroxyestrone-4-S-glutathione -> pmet_HMR_2072  (cytosol)
   Genes: MGST1 or GSTO2 or MGST2 or GSTZ1 or GSTM1 or GSTM3 or MGST3 or GSTO1 or GSTM4 or GSTA4 or ENSG00000184674 or GSTK1 or GSTM2 or GSTA1 or GSTA2

1715. (arm)
   2-hydroxyestrone-4-S-glutathione -> pmet_HMR_2073  (mitochondria)
   Genes: MGST1 or GSTO2 or MGST2 or GSTZ1 or GSTM1 or GSTM3 or MGST3 or GSTO1 or GSTM4 or GSTA4 or ENSG00000184674 or GSTK1 or GSTM2 or GSTA1 or GSTA2

1716. (arm)
   2-hydroxyestrone-4-S-glutathione -> pmet_HMR_2074  (endoplasmic reticulum)
   Genes: MGST1 or GSTO2 or MGST2 or GSTZ1 or GSTM1 or GSTM3 or MGST3 or GSTO1 or GSTM4 or GSTA4 or ENSG00000184674 or GSTK1 or GSTM2 or GSTA1 or GSTA2

1717. (arm)
   2-hydroxyestrone-4-S-glutathione -> pmet_HMR_2075  (peroxisome)
   Genes: MGST1 or GSTO2 or MGST2 or GSTZ1 or GSTM1 or GSTM3 or MGST3 or GSTO1 or GSTM4 or GSTA4 or ENSG00000184674 or GSTK1 or GSTM2 or GSTA1 or GSTA2

1718. (arm)
   4-hydroxyestrone-2-S-glutathione -> pmet_HMR_2083  (cytosol)
   Genes: MGST1 or GSTO2 or MGST2 or GSTZ1 or GSTM1 or GSTM3 or MGST3 or GSTO1 or GSTM4 or GSTA4 or ENSG00000184674 or GSTK1 or GSTM2 or GSTA1 or GSTA2

1719. (arm)
   4-hydroxyestrone-2-S-glutathione -> pmet_HMR_2084  (mitochondria)
   Genes: MGST1 or GSTO2 or MGST2 or GSTZ1 or GSTM1 or GSTM3 or MGST3 or GSTO1 or GSTM4 or GSTA4 or ENSG00000184674 or GSTK1 or GSTM2 or GSTA1 or GSTA2

1720. (arm)
   4-hydroxyestrone-2-S-glutathione -> pmet_HMR_2085  (endoplasmic reticulum)
   Genes: MGST1 or GSTO2 or MGST2 or GSTZ1 or GSTM1 or GSTM3 or MGST3 or GSTO1 or GSTM4 or GSTA4 or ENSG00000184674 or GSTK1 or GSTM2 or GSTA1 or GSTA2

1721. (arm)
   4-hydroxyestrone-2-S-glutathione -> pmet_HMR_2086  (peroxisome)
   Genes: MGST1 or GSTO2 or MGST2 or GSTZ1 or GSTM1 or GSTM3 or MGST3 or GSTO1 or GSTM4 or GSTA4 or ENSG00000184674 or GSTK1 or GSTM2 or GSTA1 or GSTA2

1722. (arm)
   17beta-estradiol-3,4-quinone + GSH -> pmet_HMR_2095  (cytosol)
   Genes: MGST1 or GSTO2 or MGST2 or GSTZ1 or GSTM1 or GSTM3 or MGST3 or GSTO1 or GSTM4 or GSTA4 or ENSG00000184674 or GSTK1 or GSTM2 or GSTA1 or GSTA2

1723. (arm)
   17beta-estradiol-3,4-quinone + GSH -> pmet_HMR_2096  (mitochondria)
   Genes: MGST1 or GSTO2 or MGST2 or GSTZ1 or GSTM1 or GSTM3 or MGST3 or GSTO1 or GSTM4 or GSTA4 or ENSG00000184674 or GSTK1 or GSTM2 or GSTA1 or GSTA2

1724. (arm)
   17beta-estradiol-3,4-quinone + GSH -> pmet_HMR_2097  (endoplasmic reticulum)
   Genes: MGST1 or GSTO2 or MGST2 or GSTZ1 or GSTM1 or GSTM3 or MGST3 or GSTO1 or GSTM4 or GSTA4 or ENSG00000184674 or GSTK1 or GSTM2 or GSTA1 or GSTA2

1725. (arm)
   17beta-estradiol-3,4-quinone + GSH -> pmet_HMR_2098  (peroxisome)
   Genes: MGST1 or GSTO2 or MGST2 or GSTZ1 or GSTM1 or GSTM3 or MGST3 or GSTO1 or GSTM4 or GSTA4 or ENSG00000184674 or GSTK1 or GSTM2 or GSTA1 or GSTA2

1726. (arm)
   17beta-estradiol-2,3-quinone + GSH -> pmet_HMR_2106  (cytosol)
   Genes: MGST1 or GSTO2 or MGST2 or GSTZ1 or GSTM1 or GSTM3 or MGST3 or GSTO1 or GSTM4 or GSTA4 or ENSG00000184674 or GSTK1 or GSTM2 or GSTA1 or GSTA2

1727. (arm)
   17beta-estradiol-2,3-quinone + GSH -> pmet_HMR_2107  (mitochondria)
   Genes: MGST1 or GSTO2 or MGST2 or GSTZ1 or GSTM1 or GSTM3 or MGST3 or GSTO1 or GSTM4 or GSTA4 or ENSG00000184674 or GSTK1 or GSTM2 or GSTA1 or GSTA2

1728. (arm)
   17beta-estradiol-2,3-quinone + GSH -> pmet_HMR_2108  (endoplasmic reticulum)
   Genes: MGST1 or GSTO2 or MGST2 or GSTZ1 or GSTM1 or GSTM3 or MGST3 or GSTO1 or GSTM4 or GSTA4 or ENSG00000184674 or GSTK1 or GSTM2 or GSTA1 or GSTA2

1729. (arm)
   17beta-estradiol-2,3-quinone + GSH -> pmet_HMR_2109  (peroxisome)
   Genes: MGST1 or GSTO2 or MGST2 or GSTZ1 or GSTM1 or GSTM3 or MGST3 or GSTO1 or GSTM4 or GSTA4 or ENSG00000184674 or GSTK1 or GSTM2 or GSTA1 or GSTA2

1730. (arm)
   17beta-estradiol-2,3-quinone + GSH -> pmet_HMR_2110  (cytosol)
   Genes: MGST1 or GSTO2 or MGST2 or GSTZ1 or GSTM1 or GSTM3 or MGST3 or GSTO1 or GSTM4 or GSTA4 or ENSG00000184674 or GSTK1 or GSTM2 or GSTA1 or GSTA2

1731. (arm)
   17beta-estradiol-2,3-quinone + GSH -> pmet_HMR_2111  (mitochondria)
   Genes: MGST1 or GSTO2 or MGST2 or GSTZ1 or GSTM1 or GSTM3 or MGST3 or GSTO1 or GSTM4 or GSTA4 or ENSG00000184674 or GSTK1 or GSTM2 or GSTA1 or GSTA2

1732. (arm)
   17beta-estradiol-2,3-quinone + GSH -> pmet_HMR_2112  (endoplasmic reticulum)
   Genes: MGST1 or GSTO2 or MGST2 or GSTZ1 or GSTM1 or GSTM3 or MGST3 or GSTO1 or GSTM4 or GSTA4 or ENSG00000184674 or GSTK1 or GSTM2 or GSTA1 or GSTA2

1733. (arm)
   17beta-estradiol-2,3-quinone + GSH -> pmet_HMR_2113  (peroxisome)
   Genes: MGST1 or GSTO2 or MGST2 or GSTZ1 or GSTM1 or GSTM3 or MGST3 or GSTO1 or GSTM4 or GSTA4 or ENSG00000184674 or GSTK1 or GSTM2 or GSTA1 or GSTA2

1734. (arm)
   cholesterol-ester-myrist + H2O -> pmet_HMR_3540  (lysosome)
   Genes: LIPA or CEL

1735. (arm)
   cholesterol-ester-palm + H2O -> pmet_HMR_3545  (lysosome)
   Genes: LIPA or CEL

1736. (arm)
   cholesterol-ester-7-hexa + H2O -> pmet_HMR_3546  (lysosome)
   Genes: LIPA or CEL

1737. (arm)
   cholesterol-ester-stea + H2O -> pmet_HMR_3551  (lysosome)
   Genes: LIPA or CEL

1738. (arm)
   cholesterol-ester-ol + H2O -> pmet_HMR_3552  (lysosome)
   Genes: LIPA or CEL

1739. (arm)
   cholesterol-ester-linolen + H2O -> pmet_HMR_3574  (lysosome)
   Genes: LIPA or CEL

1740. (arm)
   cholesterol-ester-5,8,11,14,17-eico + H2O -> pmet_HMR_3577  (lysosome)
   Genes: LIPA or CEL

1741. (arm)
   cholesterol-ester-4,7,10,13,16,19-doco + H2O -> pmet_HMR_3581  (lysosome)
   Genes: LIPA or CEL

1742. (arm)
   cholesterol-ester-lin + H2O -> pmet_HMR_3586  (lysosome)
   Genes: LIPA or CEL

1743. (arm)
   cholesterol-ester-dihomo-gamma + H2O -> pmet_HMR_3588  (lysosome)
   Genes: LIPA or CEL

1744. (arm)
   cholesterol-ester-arach + H2O -> pmet_HMR_3589  (lysosome)
   Genes: LIPA or CEL

1745. (arm)
   cholesterol + lauroyl-CoA -> pmet_HMR_3625  (endoplasmic reticulum)
   Genes: SOAT1 or SOAT2

1746. (arm)
   cholesterol + tridecanoyl-CoA -> pmet_HMR_3626  (endoplasmic reticulum)
   Genes: SOAT1 or SOAT2

1747. (arm)
   cholesterol + myristoyl-CoA -> pmet_HMR_3627  (endoplasmic reticulum)
   Genes: SOAT1 or SOAT2

1748. (arm)
   (9E)-tetradecenoyl-CoA + cholesterol -> pmet_HMR_3628  (endoplasmic reticulum)
   Genes: SOAT1 or SOAT2

1749. (arm)
   (7Z)-tetradecenoyl-CoA + cholesterol -> pmet_HMR_3629  (endoplasmic reticulum)
   Genes: SOAT1 or SOAT2

1750. (arm)
   5-tetradecenoyl-CoA + cholesterol -> pmet_HMR_3630  (endoplasmic reticulum)
   Genes: SOAT1 or SOAT2

1751. (arm)
   cholesterol + pentadecanoyl-CoA -> pmet_HMR_3631  (endoplasmic reticulum)
   Genes: SOAT1 or SOAT2

1752. (arm)
   cholesterol + palmitoyl-CoA -> pmet_HMR_3632  (endoplasmic reticulum)
   Genes: SOAT1 or SOAT2

1753. (arm)
   7-hexadecenoyl-CoA + cholesterol -> pmet_HMR_3633  (endoplasmic reticulum)
   Genes: SOAT1 or SOAT2

1754. (arm)
   cholesterol + palmitoleoyl-CoA -> pmet_HMR_3634  (endoplasmic reticulum)
   Genes: SOAT1 or SOAT2

1755. (arm)
   cholesterol + heptadecanoyl-CoA -> pmet_HMR_3635  (endoplasmic reticulum)
   Genes: SOAT1 or SOAT2

1756. (arm)
   (10Z)-heptadecenoyl-CoA + cholesterol -> pmet_HMR_3636  (endoplasmic reticulum)
   Genes: SOAT1 or SOAT2

1757. (arm)
   9-heptadecenoyl-CoA + cholesterol -> pmet_HMR_3637  (endoplasmic reticulum)
   Genes: SOAT1 or SOAT2

1758. (arm)
   cholesterol + stearoyl-CoA -> pmet_HMR_3638  (endoplasmic reticulum)
   Genes: SOAT1 or SOAT2

1759. (arm)
   (13Z)-octadecenoyl-CoA + cholesterol -> pmet_HMR_3639  (endoplasmic reticulum)
   Genes: SOAT1 or SOAT2

1760. (arm)
   cholesterol + cis-vaccenoyl-CoA -> pmet_HMR_3640  (endoplasmic reticulum)
   Genes: SOAT1 or SOAT2

1761. (arm)
   cholesterol + oleoyl-CoA -> pmet_HMR_3641  (endoplasmic reticulum)
   Genes: SOAT1 or SOAT2

1762. (arm)
   (9E)-octadecenoyl-CoA + cholesterol -> pmet_HMR_3642  (endoplasmic reticulum)
   Genes: SOAT1 or SOAT2

1763. (arm)
   (7Z)-octadecenoyl-CoA + cholesterol -> pmet_HMR_3643  (endoplasmic reticulum)
   Genes: SOAT1 or SOAT2

1764. (arm)
   (6Z,9Z)-octadecadienoyl-CoA + cholesterol -> pmet_HMR_3644  (endoplasmic reticulum)
   Genes: SOAT1 or SOAT2

1765. (arm)
   cholesterol + nonadecanoyl-CoA -> pmet_HMR_3645  (endoplasmic reticulum)
   Genes: SOAT1 or SOAT2

1766. (arm)
   cholesterol + eicosanoyl-CoA -> pmet_HMR_3646  (endoplasmic reticulum)
   Genes: SOAT1 or SOAT2

1767. (arm)
   (13Z)-eicosenoyl-CoA + cholesterol -> pmet_HMR_3647  (endoplasmic reticulum)
   Genes: SOAT1 or SOAT2

1768. (arm)
   (11Z)-eicosenoyl-CoA + cholesterol -> pmet_HMR_3648  (endoplasmic reticulum)
   Genes: SOAT1 or SOAT2

1769. (arm)
   9-eicosenoyl-CoA + cholesterol -> pmet_HMR_3649  (endoplasmic reticulum)
   Genes: SOAT1 or SOAT2

1770. (arm)
   (8Z,11Z)-eicosadienoyl-CoA + cholesterol -> pmet_HMR_3650  (endoplasmic reticulum)
   Genes: SOAT1 or SOAT2

1771. (arm)
   (5Z,8Z,11Z)-eicosatrienoyl-CoA + cholesterol -> pmet_HMR_3651  (endoplasmic reticulum)
   Genes: SOAT1 or SOAT2

1772. (arm)
   cholesterol + heneicosanoyl-CoA -> pmet_HMR_3652  (endoplasmic reticulum)
   Genes: SOAT1 or SOAT2

1773. (arm)
   cholesterol + docosanoyl-CoA -> pmet_HMR_3653  (endoplasmic reticulum)
   Genes: SOAT1 or SOAT2

1774. (arm)
   (13Z)-docosenoyl-CoA + cholesterol -> pmet_HMR_3654  (endoplasmic reticulum)
   Genes: SOAT1 or SOAT2

1775. (arm)
   (11Z)-docosenoyl-CoA + cholesterol -> pmet_HMR_3655  (endoplasmic reticulum)
   Genes: SOAT1 or SOAT2

1776. (arm)
   cholesterol + tricosanoyl-CoA -> pmet_HMR_3656  (endoplasmic reticulum)
   Genes: SOAT1 or SOAT2

1777. (arm)
   cholesterol + tetracosanoyl-CoA -> pmet_HMR_3657  (endoplasmic reticulum)
   Genes: SOAT1 or SOAT2

1778. (arm)
   (15Z)-tetracosenoyl-CoA + cholesterol -> pmet_HMR_3658  (endoplasmic reticulum)
   Genes: SOAT1 or SOAT2

1779. (arm)
   cholesterol + hexacosanoyl-CoA -> pmet_HMR_3659  (endoplasmic reticulum)
   Genes: SOAT1 or SOAT2

1780. (arm)
   cholesterol + hexacosenoyl-CoA -> pmet_HMR_3660  (endoplasmic reticulum)
   Genes: SOAT1 or SOAT2

1781. (arm)
   cholesterol + linolenoyl-CoA -> pmet_HMR_3661  (endoplasmic reticulum)
   Genes: SOAT1 or SOAT2

1782. (arm)
   (6Z,9Z,12Z,15Z)-octadecatetraenoyl-CoA + cholesterol -> pmet_HMR_3662  (endoplasmic reticulum)
   Genes: SOAT1 or SOAT2

1783. (arm)
   (8Z,11Z,14Z,17Z)-eicosatetraenoyl-CoA + cholesterol -> pmet_HMR_3663  (endoplasmic reticulum)
   Genes: SOAT1 or SOAT2

1784. (arm)
   (5Z,8Z,11Z,14Z,17Z)-eicosapentaenoyl-CoA + cholesterol -> pmet_HMR_3664  (endoplasmic reticulum)
   Genes: SOAT1 or SOAT2

1785. (arm)
   (7Z,10Z,13Z,16Z,19Z)-docosapentaenoyl-CoA + cholesterol -> pmet_HMR_3665  (endoplasmic reticulum)
   Genes: SOAT1 or SOAT2

1786. (arm)
   (9Z,12Z,15Z,18Z,21Z)-tetracosapentaenoyl-CoA + cholesterol -> pmet_HMR_3666  (endoplasmic reticulum)
   Genes: SOAT1 or SOAT2

1787. (arm)
   (6Z,9Z,12Z,15Z,18Z,21Z)-tetracosahexaenoyl-CoA + cholesterol -> pmet_HMR_3667  (endoplasmic reticulum)
   Genes: SOAT1 or SOAT2